Nitrogen metabolism in Clostridium saccharobutylicum DSM 13864
Subsystem of KBase model GCF_000473995.1, a genome-scale metabolic model of Clostridium saccharobutylicum DSM 13864. It holds 5 reactions and 5 genes.
The model file names no subsystems; reactions are grouped by the subsystem or pathway that their identifiers have in BiGG, VMH, KEGG or MetaCyc, so a group may be only a fragment of its pathway.

reaction | equation | compartment | EC | gene rule | PMID
rxn00568_c0: ammonium-hydroxide:NADP+ oxidoreductase | 3 NADH + 5 H+ + Nitrite -> 2 H2O + 3 NAD + NH3 | cytosol | 1.6.6.-, 1.7.1.15, 1.7.1.4 | CLSA_RS12790 or CLSA_RS12785 or CLSA_RS12795 | -
rxn00102_c0: carbonate hydro-lyase (carbon-dioxide-forming) | H+ + H2CO3 <-> H2O + CO2 | cytosol | 4.2.1.1 | CLSA_RS03740 | -
rxn03990_c0: nitric oxide, NAD(P)H2:oxygen oxidoreductase | NADH + 2 O2 + 2 NO <-> NAD + H+ + 2 Nitrate | cytosol | 1.14.12.17 | CLSA_RS18250 | -
rxn03991_c0: nitric oxide, NADPH2:oxygen oxidoreductase | NADPH + 2 O2 + 2 NO <-> NADP + H+ + 2 Nitrate | cytosol | 1.14.12.17 | CLSA_RS18250 | -
rxn00569_c0: Nitrite reductase (NAD(P)H) | 3 NADPH + 5 H+ + Nitrite -> 2 H2O + 3 NADP + NH3 | cytosol | 1.7.1.4 | CLSA_RS12790 or CLSA_RS12785 | -